Pathway: Metabolic pathways - Bacillus spizizenii TU-B-10 (part 2 of 8)
KEGG pathway bst01100
Organism: Bacillus spizizenii TU-B-10 (Prokaryotes > Bacteria > Bacilli > Bacillus)
The steps and any description are KEGG's general ones. This genome's genes are matched to them by orthology.

## Glycolysis (Embden-Meyerhof pathway), glucose => pyruvate (module M00001, complete in this genome)
4. D-Fructose 1,6-bisphosphate <=> Glycerone phosphate + D-Glyceraldehyde 3-phosphate (R01068, EC 4.1.2.13). Catalysed by fructose-bisphosphate aldolase, class II: fba (GYO_4090).
5. Glycerone phosphate <=> D-Glyceraldehyde 3-phosphate. D-Glyceraldehyde 3-phosphate <=> Glycerone phosphate (R01015, EC 5.3.1.1). Catalysed by triosephosphate isomerase (TIM): tpiA (GYO_3715).
6. D-Glyceraldehyde 3-phosphate <=> 3-Phospho-D-glyceroyl phosphate. D-Glyceraldehyde 3-phosphate + Orthophosphate + NAD+ <=> 3-Phospho-D-glyceroyl phosphate + NADH + H+ (R01061, EC 1.2.1.12, 1.2.1.59). Catalysed by glyceraldehyde 3-phosphate dehydrogenase (phosphorylating): GYO_3718; glyceraldehyde-3-phosphate dehydrogenase (NAD(P)+) (phosphorylating): GYO_3152. Alternatively: D-Glyceraldehyde 3-phosphate + Orthophosphate + NADP+ <=> 3-Phospho-D-glyceroyl phosphate + NADPH + H+ (R01063, EC 1.2.1.59). Catalysed by glyceraldehyde-3-phosphate dehydrogenase (NAD(P)+) (phosphorylating): GYO_3152.
7. 3-Phospho-D-glyceroyl phosphate <=> 3-Phospho-D-glycerate. ATP + 3-Phospho-D-glycerate <=> ADP + 3-Phospho-D-glyceroyl phosphate (R01512, EC 2.7.2.3). Catalysed by phosphoglycerate kinase: pgk (GYO_3716).
8. 3-Phospho-D-glycerate <=> 2-Phospho-D-glycerate. 2-Phospho-D-glycerate <=> 3-Phospho-D-glycerate (R01518, EC 5.4.2.12). Catalysed by 2,3-bisphosphoglycerate-independent phosphoglycerate mutase: gpmI (GYO_3714).
9. 2-Phospho-D-glycerate <=> Phosphoenolpyruvate. 2-Phospho-D-glycerate <=> Phosphoenolpyruvate + H2O (R00658, EC 4.2.1.11). Catalysed by enolase 1/2/3: eno (GYO_3713).
10. Phosphoenolpyruvate <=> Pyruvate. ATP + Pyruvate <=> ADP + Phosphoenolpyruvate (R00200, EC 2.7.1.40). Catalysed by pyruvate kinase: pyk (GYO_3171).

## Histidine biosynthesis, PRPP => histidine (module M00026, complete in this genome)
1. 5-Phospho-alpha-D-ribose 1-diphosphate <=> 1-(5-Phospho-D-ribosyl)-ATP. 1-(5-Phospho-D-ribosyl)-ATP + Diphosphate <=> ATP + 5-Phospho-alpha-D-ribose 1-diphosphate (R01071, EC 2.4.2.17). Catalysed by ATP phosphoribosyltransferase: hisG (GYO_3829); ATP phosphoribosyltransferase regulatory subunit: GYO_3830.
2. 1-(5-Phospho-D-ribosyl)-ATP <=> Phosphoribosyl-AMP. 1-(5-Phospho-D-ribosyl)-ATP + H2O <=> Phosphoribosyl-AMP + Diphosphate (R04035, EC 3.6.1.31). Catalysed by phosphoribosyl-AMP cyclohydrolase / phosphoribosyl-ATP pyrophosphohydrolase: GYO_3823.
3. Phosphoribosyl-AMP <=> 5-(5-Phospho-D-ribosylaminoformimino)-1-(5-phosphoribosyl)-imidazole-4-carboxamide. Phosphoribosyl-AMP + H2O <=> 5-(5-Phospho-D-ribosylaminoformimino)-1-(5-phosphoribosyl)-imidazole-4-carboxamide (R04037, EC 3.5.4.19). Catalysed by phosphoribosyl-AMP cyclohydrolase / phosphoribosyl-ATP pyrophosphohydrolase: GYO_3823.
4. 5-(5-Phospho-D-ribosylaminoformimino)-1-(5-phosphoribosyl)-imidazole-4-carboxamide <=> N-(5'-Phospho-D-1'-ribulosylformimino)-5-amino-1-(5''-phospho-D-ribosyl)-4-imidazolecarboxamide (R04640, EC 5.3.1.16). Catalysed by phosphoribosylformimino-5-aminoimidazole carboxamide ribotide isomerase: hisA (GYO_3825).
5. N-(5'-Phospho-D-1'-ribulosylformimino)-5-amino-1-(5''-phospho-D-ribosyl)-4-imidazolecarboxamide <=> D-erythro-1-(Imidazol-4-yl)glycerol 3-phosphate. N-(5'-Phospho-D-1'-ribulosylformimino)-5-amino-1-(5''-phospho-D-ribosyl)-4-imidazolecarboxamide + L-Glutamine <=> D-erythro-1-(Imidazol-4-yl)glycerol 3-phosphate + 1-(5'-Phosphoribosyl)-5-amino-4-imidazolecarboxamide + L-Glutamate (R04558, EC 4.3.2.10). Catalysed by imidazole glycerol-phosphate synthase subunit HisF: hisF (GYO_3824); imidazole glycerol-phosphate synthase subunit HisH: hisH (GYO_3826).
6. D-erythro-1-(Imidazol-4-yl)glycerol 3-phosphate <=> 3-(Imidazol-4-yl)-2-oxopropyl phosphate. D-erythro-1-(Imidazol-4-yl)glycerol 3-phosphate <=> 3-(Imidazol-4-yl)-2-oxopropyl phosphate + H2O (R03457, EC 4.2.1.19). Catalysed by imidazoleglycerol-phosphate dehydratase: hisB (GYO_3827).
7. 3-(Imidazol-4-yl)-2-oxopropyl phosphate <=> L-Histidinol phosphate. L-Histidinol phosphate + 2-Oxoglutarate <=> 3-(Imidazol-4-yl)-2-oxopropyl phosphate + L-Glutamate (R03243, EC 2.6.1.9). Catalysed by histidinol-phosphate aminotransferase: hisC (GYO_2489).
8. L-Histidinol phosphate <=> L-Histidinol. L-Histidinol phosphate + H2O <=> L-Histidinol + Orthophosphate (R03013, EC 3.1.3.15). Catalysed by histidinol-phosphatase (PHP family): GYO_3208.
9. L-Histidinol <=> L-Histidinal. L-Histidinol + NAD+ <=> L-Histidinal + NADH + H+ (R03012, EC 1.1.1.23). Catalysed by histidinol dehydrogenase: hisD (GYO_3828).
10. L-Histidinal <=> L-Histidine. L-Histidinal + H2O + NAD+ <=> L-Histidine + NADH + H+ (R01163, EC 1.1.1.23). Catalysed by histidinol dehydrogenase: hisD.

## Lysine biosynthesis, acetyl-DAP pathway, aspartate => lysine (module M00525, complete in this genome)
1. L-Aspartate <=> 4-Phospho-L-aspartate. ATP + L-Aspartate <=> ADP + 4-Phospho-L-aspartate (R00480, EC 2.7.2.4). Catalysed by aspartate kinase: yclM (GYO_0595), GYO_2032, lysC (GYO_3093).
2. 4-Phospho-L-aspartate <=> L-Aspartate 4-semialdehyde. L-Aspartate 4-semialdehyde + Orthophosphate + NADP+ <=> 4-Phospho-L-aspartate + NADPH + H+ (R02291, EC 1.2.1.11). Catalysed by aspartate-semialdehyde dehydrogenase: asd (GYO_2031).
3. L-Aspartate 4-semialdehyde <=> (2S,4S)-4-Hydroxy-2,3,4,5-tetrahydrodipicolinate. L-Aspartate 4-semialdehyde + Pyruvate <=> (2S,4S)-4-Hydroxy-2,3,4,5-tetrahydrodipicolinate + H2O (R10147, EC 4.3.3.7). Catalysed by 4-hydroxy-tetrahydrodipicolinate synthase: GYO_0723, dapA (GYO_2033).
4. (2S,4S)-4-Hydroxy-2,3,4,5-tetrahydrodipicolinate <=> 2,3,4,5-Tetrahydrodipicolinate. 2,3,4,5-Tetrahydrodipicolinate + NAD+ + H2O <=> (2S,4S)-4-Hydroxy-2,3,4,5-tetrahydrodipicolinate + NADH + H+ (R04198, EC 1.17.1.8). Catalysed by 4-hydroxy-tetrahydrodipicolinate reductase: dapB (GYO_2476). Alternatively: 2,3,4,5-Tetrahydrodipicolinate + NADP+ + H2O <=> (2S,4S)-4-Hydroxy-2,3,4,5-tetrahydrodipicolinate + NADPH + H+ (R04199, EC 1.17.1.8). Catalysed by 4-hydroxy-tetrahydrodipicolinate reductase: dapB.
5. 2,3,4,5-Tetrahydrodipicolinate <=> N-Acetyl-L-2-amino-6-oxopimelate. 2,3,4,5-Tetrahydrodipicolinate + Acetyl-CoA + H2O <=> N-Acetyl-L-2-amino-6-oxopimelate + CoA (R04364, EC 2.3.1.89). Catalysed by tetrahydrodipicolinate N-acetyltransferase: GYO_1753.
6. N-Acetyl-L-2-amino-6-oxopimelate <=> N6-Acetyl-LL-2,6-diaminoheptanedioate. N6-Acetyl-LL-2,6-diaminoheptanedioate + 2-Oxoglutarate <=> N-Acetyl-L-2-amino-6-oxopimelate + L-Glutamate (R04467, EC 2.6.1.-). Catalysed by aminotransferase: GYO_1734.
7. N6-Acetyl-LL-2,6-diaminoheptanedioate <=> LL-2,6-Diaminoheptanedioate. N6-Acetyl-LL-2,6-diaminoheptanedioate + H2O <=> Acetate + LL-2,6-Diaminoheptanedioate (R02733, EC 3.5.1.47). Catalysed by N-acetyldiaminopimelate deacetylase: GYO_1754.
8. LL-2,6-Diaminoheptanedioate <=> meso-2,6-Diaminoheptanedioate (R02735, EC 5.1.1.7). Catalysed by diaminopimelate epimerase: dapF (GYO_3510).
9. meso-2,6-Diaminoheptanedioate <=> L-Lysine. meso-2,6-Diaminoheptanedioate <=> L-Lysine + CO2 (R00451, EC 4.1.1.20). Catalysed by diaminopimelate decarboxylase: lysA (GYO_2571).

## Riboflavin biosynthesis, plants and bacteria, GTP => riboflavin/FMN/FAD (module M00125, complete in this genome)
1. GTP <=> 2,5-Diamino-6-(5-phospho-D-ribosylamino)pyrimidin-4(3H)-one. GTP + 4 H2O <=> Formate + 2,5-Diamino-6-(5-phospho-D-ribosylamino)pyrimidin-4(3H)-one + 2 Orthophosphate (R00425, EC 3.5.4.25). Catalysed by 3,4-dihydroxy 2-butanone 4-phosphate synthase / GTP cyclohydrolase II: ribA (GYO_2559).
2. 2,5-Diamino-6-(5-phospho-D-ribosylamino)pyrimidin-4(3H)-one <=> 5-Amino-6-(5'-phosphoribosylamino)uracil. 2,5-Diamino-6-(5-phospho-D-ribosylamino)pyrimidin-4(3H)-one + H2O <=> 5-Amino-6-(5'-phosphoribosylamino)uracil + Ammonia (R03459, EC 3.5.4.26). Catalysed by diaminohydroxyphosphoribosylaminopyrimidine deaminase / 5-amino-6-(5-phosphoribosylamino)uracil reductase: ribD (GYO_2561).
3. 5-Amino-6-(5'-phosphoribosylamino)uracil <=> 5-Amino-6-(5'-phospho-D-ribitylamino)uracil. 5-Amino-6-(5'-phospho-D-ribitylamino)uracil + NADP+ <=> 5-Amino-6-(5'-phosphoribosylamino)uracil + NADPH + H+ (R03458, EC 1.1.1.193). Catalysed by diaminohydroxyphosphoribosylaminopyrimidine deaminase / 5-amino-6-(5-phosphoribosylamino)uracil reductase: ribD.
4. 5-Amino-6-(5'-phospho-D-ribitylamino)uracil <=> 5-Amino-6-(1-D-ribitylamino)uracil. 5-Amino-6-(5'-phospho-D-ribitylamino)uracil + H2O <=> 5-Amino-6-(1-D-ribitylamino)uracil + Orthophosphate (R07280, EC 3.1.3.104). Catalysed by 5-amino-6-(5-phospho-D-ribitylamino)uracil phosphatase: GYO_0622, GYO_1416, GYO_3944.
5. New starting compound: D-Ribulose 5-phosphate <=> L-3,4-Dihydroxybutan-2-one 4-phosphate. D-Ribulose 5-phosphate <=> L-3,4-Dihydroxybutan-2-one 4-phosphate + Formate (R07281, EC 4.1.99.12). Catalysed by 3,4-dihydroxy 2-butanone 4-phosphate synthase / GTP cyclohydrolase II: ribA.
6. 5-Amino-6-(1-D-ribitylamino)uracil + L-3,4-Dihydroxybutan-2-one 4-phosphate <=> 6,7-Dimethyl-8-(D-ribityl)lumazine. 5-Amino-6-(1-D-ribitylamino)uracil + L-3,4-Dihydroxybutan-2-one 4-phosphate <=> 6,7-Dimethyl-8-(D-ribityl)lumazine + 2 H2O + Orthophosphate (R04457, EC 2.5.1.78). Catalysed by 6,7-dimethyl-8-ribityllumazine synthase: ribH (GYO_2558).
7. 6,7-Dimethyl-8-(D-ribityl)lumazine <=> Riboflavin. 2 6,7-Dimethyl-8-(D-ribityl)lumazine <=> Riboflavin + 5-Amino-6-(1-D-ribitylamino)uracil (R00066, EC 2.5.1.9). Catalysed by riboflavin synthase: ribE (GYO_2560).
8. Riboflavin <=> FMN. ATP + Riboflavin <=> ADP + FMN (R00549, EC 2.7.1.26). Catalysed by riboflavin kinase / FMN adenylyltransferase: ribF (GYO_2024).
9. FMN <=> FAD. ATP + FMN <=> Diphosphate + FAD (R00161, EC 2.7.7.2). Catalysed by riboflavin kinase / FMN adenylyltransferase: ribF.

## Gluconeogenesis, oxaloacetate => fructose-6P (module M00003, complete in this genome)
1. Oxaloacetate <=> Phosphoenolpyruvate. ATP + Oxaloacetate <=> ADP + Phosphoenolpyruvate + CO2 (R00341, EC 4.1.1.49). Catalysed by phosphoenolpyruvate carboxykinase (ATP): pckA (GYO_3308).
2. Phosphoenolpyruvate <=> 2-Phospho-D-glycerate. Reaction R00658 (eno), as in step 9 of module M00001.
3. 2-Phospho-D-glycerate <=> 3-Phospho-D-glycerate. Reaction R01518 (gpmI), as in step 8 of module M00001.
4. 3-Phospho-D-glycerate <=> 3-Phospho-D-glyceroyl phosphate. Reaction R01512 (pgk), as in step 7 of module M00001.
5. 3-Phospho-D-glyceroyl phosphate <=> D-Glyceraldehyde 3-phosphate. Reaction R01061 (GYO_3718, GYO_3152), as in step 6 of module M00001. Alternatively: Reaction R01063 (GYO_3152), as in step 6 of module M00001.
6. D-Glyceraldehyde 3-phosphate <=> Glycerone phosphate. Reaction R01015 (tpiA), as in step 5 of module M00001.
7. Glycerone phosphate + D-Glyceraldehyde 3-phosphate <=> D-Fructose 1,6-bisphosphate. Reaction R01068 (fba), as in step 4 of module M00001.
8. D-Fructose 1,6-bisphosphate <=> D-Fructose 6-phosphate. D-Fructose 1,6-bisphosphate + H2O <=> D-Fructose 6-phosphate + Orthophosphate (R00762, EC 3.1.3.11). Catalysed by fructose-1,6-bisphosphatase II: glpX (GYO_4086); fructose-1,6-bisphosphatase III: GYO_4427.

## Menaquinone biosynthesis, chorismate (+ polyprenyl-PP) => menaquinol (module M00116, complete in this genome)
1. Chorismate <=> Isochorismate (R01717, EC 5.4.4.2). Catalysed by isochorismate synthase: GYO_3490; menaquinone-specific isochorismate synthase: GYO_3337.
2. Isochorismate <=> 2-Succinyl-5-enolpyruvyl-6-hydroxy-3-cyclohexene-1-carboxylate. Isochorismate + 2-Oxoglutarate <=> 2-Succinyl-5-enolpyruvyl-6-hydroxy-3-cyclohexene-1-carboxylate + CO2 (R08165, EC 2.2.1.9). Catalysed by 2-succinyl-5-enolpyruvyl-6-hydroxy-3-cyclohexene-1-carboxylate synthase: menD (GYO_3336).
3. 2-Succinyl-5-enolpyruvyl-6-hydroxy-3-cyclohexene-1-carboxylate <=> (1R,6R)-6-Hydroxy-2-succinylcyclohexa-2,4-diene-1-carboxylate. 2-Succinyl-5-enolpyruvyl-6-hydroxy-3-cyclohexene-1-carboxylate <=> (1R,6R)-6-Hydroxy-2-succinylcyclohexa-2,4-diene-1-carboxylate + Pyruvate (R08166, EC 4.2.99.20). Catalysed by 2-succinyl-6-hydroxy-2,4-cyclohexadiene-1-carboxylate synthase: GYO_3335.
4. (1R,6R)-6-Hydroxy-2-succinylcyclohexa-2,4-diene-1-carboxylate <=> 2-Succinylbenzoate. 2-Succinylbenzoate + H2O <=> (1R,6R)-6-Hydroxy-2-succinylcyclohexa-2,4-diene-1-carboxylate (R04031, EC 4.2.1.113). Catalysed by o-succinylbenzoate synthase: menC (GYO_3332).
5. 2-Succinylbenzoate <=> 2-Succinylbenzoyl-CoA. ATP + 2-Succinylbenzoate + CoA <=> AMP + Diphosphate + 2-Succinylbenzoyl-CoA (R04030, EC 6.2.1.26). Catalysed by o-succinylbenzoate---CoA ligase: menE (GYO_3333).
6. 2-Succinylbenzoyl-CoA <=> 1,4-Dihydroxy-2-naphthoyl-CoA. 2-Succinylbenzoyl-CoA <=> 1,4-Dihydroxy-2-naphthoyl-CoA + H2O (R07263, EC 4.1.3.36). Catalysed by naphthoate synthase: menB (GYO_3334).
7. 1,4-Dihydroxy-2-naphthoyl-CoA <=> 1,4-Dihydroxy-2-naphthoate. 1,4-Dihydroxy-2-naphthoyl-CoA + H2O <=> 1,4-Dihydroxy-2-naphthoate + CoA (R07262, EC 3.1.2.28). Catalysed by 1,4-dihydroxy-2-naphthoyl-CoA hydrolase: GYO_3457.
8. 1,4-Dihydroxy-2-naphthoate + all-trans-Polyprenyl diphosphate <=> Demethylmenaquinol. all-trans-Polyprenyl diphosphate + 1,4-Dihydroxy-2-naphthoate <=> Demethylmenaquinol + Diphosphate + CO2 (R10757, EC 2.5.1.74). Catalysed by 1,4-dihydroxy-2-naphthoate polyprenyltransferase: menA (GYO_4247).
9. Demethylmenaquinol <=> Menaquinol. Demethylmenaquinol + S-Adenosyl-L-methionine <=> Menaquinol + S-Adenosyl-L-homocysteine (R09736, EC 2.1.1.163). Catalysed by demethylmenaquinone methyltransferase / 2-methoxy-6-polyprenyl-1,4-benzoquinol methylase: menG (GYO_2503).

## Methionine biosynthesis, aspartate => homoserine => methionine (module M00017, complete in this genome)
1. L-Aspartate <=> 4-Phospho-L-aspartate. Reaction R00480 (yclM, GYO_2032, lysC), as in step 1 of module M00525.
2. 4-Phospho-L-aspartate <=> L-Aspartate 4-semialdehyde. Reaction R02291 (asd), as in step 2 of module M00525.
3. L-Aspartate 4-semialdehyde <=> L-Homoserine. L-Homoserine + NAD+ <=> L-Aspartate 4-semialdehyde + NADH + H+ (R01773, EC 1.1.1.3). Catalysed by homoserine dehydrogenase: hom (GYO_3519). Alternatively: L-Homoserine + NADP+ <=> L-Aspartate 4-semialdehyde + NADPH + H+ (R01775, EC 1.1.1.3). Catalysed by homoserine dehydrogenase: hom.
4. L-Homoserine <=> O-Succinyl-L-homoserine. Succinyl-CoA + L-Homoserine <=> CoA + O-Succinyl-L-homoserine (R01777, EC 2.3.1.46). Catalysed by homoserine O-succinyltransferase/O-acetyltransferase: GYO_2414.
5. O-Succinyl-L-homoserine <=> L-Cystathionine. O-Succinyl-L-homoserine + L-Cysteine <=> L-Cystathionine + Succinate (R03260, EC 2.5.1.48). Catalysed by cystathionine gamma-synthase: metI (GYO_1494).
6. From the product of step 3: L-Homoserine <=> O-Phospho-L-homoserine. ATP + L-Homoserine <=> ADP + O-Phospho-L-homoserine (R01771, EC 2.7.1.39). Catalysed by homoserine kinase: thrB (GYO_3517).
7. O-Phospho-L-homoserine <=> L-Cystathionine. Reaction R13363. No gene is listed for this step.
8. L-Cystathionine <=> L-Homocysteine. L-Cystathionine + H2O <=> L-Homocysteine + Ammonia + Pyruvate (R01286, EC 4.4.1.13). Catalysed by cysteine-S-conjugate beta-lyase: metC (GYO_1495); cysteine-S-conjugate beta-lyase: patB (GYO_3432).
9. L-Homocysteine <=> L-Methionine. 5-Methyltetrahydropteroyltri-L-glutamate + L-Homocysteine <=> Tetrahydropteroyltri-L-glutamate + L-Methionine (R04405, EC 2.1.1.14). Catalysed by 5-methyltetrahydropteroyltriglutamate--homocysteine methyltransferase: metE (GYO_1639).

## C5 isoprenoid biosynthesis, non-mevalonate pathway (module M00096, complete in this genome)
1. D-Glyceraldehyde 3-phosphate + Pyruvate <=> 1-Deoxy-D-xylulose 5-phosphate. Pyruvate + D-Glyceraldehyde 3-phosphate <=> 1-Deoxy-D-xylulose 5-phosphate + CO2 (R05636, EC 2.2.1.7). Catalysed by 1-deoxy-D-xylulose-5-phosphate synthase: dxs (GYO_2686).
2. 1-Deoxy-D-xylulose 5-phosphate <=> 2-C-Methyl-D-erythritol 4-phosphate. 2-C-Methyl-D-erythritol 4-phosphate + NADP+ <=> 1-Deoxy-D-xylulose 5-phosphate + NADPH + H+ (R05688, EC 1.1.1.267). Catalysed by 1-deoxy-D-xylulose-5-phosphate reductoisomerase: dxr (GYO_2010).
3. 2-C-Methyl-D-erythritol 4-phosphate <=> 4-(Cytidine 5'-diphospho)-2-C-methyl-D-erythritol. 2-C-Methyl-D-erythritol 4-phosphate + CTP <=> 4-(Cytidine 5'-diphospho)-2-C-methyl-D-erythritol + Diphosphate (R05633, EC 2.7.7.60). Catalysed by 2-C-methyl-D-erythritol 4-phosphate cytidylyltransferase: ispD (GYO_0116).
4. 4-(Cytidine 5'-diphospho)-2-C-methyl-D-erythritol <=> 2-Phospho-4-(cytidine 5'-diphospho)-2-C-methyl-D-erythritol. 4-(Cytidine 5'-diphospho)-2-C-methyl-D-erythritol + ATP <=> 2-Phospho-4-(cytidine 5'-diphospho)-2-C-methyl-D-erythritol + ADP (R05634, EC 2.7.1.148). Catalysed by 4-diphosphocytidyl-2-C-methyl-D-erythritol kinase: ispE (GYO_0055).
5. 2-Phospho-4-(cytidine 5'-diphospho)-2-C-methyl-D-erythritol <=> 2-C-Methyl-D-erythritol 2,4-cyclodiphosphate. 2-Phospho-4-(cytidine 5'-diphospho)-2-C-methyl-D-erythritol <=> 2-C-Methyl-D-erythritol 2,4-cyclodiphosphate + CMP (R05637, EC 4.6.1.12). Catalysed by 2-C-methyl-D-erythritol 2,4-cyclodiphosphate synthase: ispF (GYO_0117).
6. 2-C-Methyl-D-erythritol 2,4-cyclodiphosphate <=> 1-Hydroxy-2-methyl-2-butenyl 4-diphosphate. 2-C-Methyl-D-erythritol 2,4-cyclodiphosphate + 2 Reduced ferredoxin <=> 1-Hydroxy-2-methyl-2-butenyl 4-diphosphate + H2O + 2 Oxidized ferredoxin (R08689, EC 1.17.7.1). Catalysed by (E)-4-hydroxy-3-methylbut-2-enyl-diphosphate synthase: ispG (GYO_2771). Alternatively: 1-Hydroxy-2-methyl-2-butenyl 4-diphosphate + H2O + Oxidized flavodoxin <=> 2-C-Methyl-D-erythritol 2,4-cyclodiphosphate + Reduced flavodoxin (R10859, EC 1.17.7.3). Catalysed by (E)-4-hydroxy-3-methylbut-2-enyl-diphosphate synthase: ispG.
7. 1-Hydroxy-2-methyl-2-butenyl 4-diphosphate <=> Isopentenyl diphosphate. 1-Hydroxy-2-methyl-2-butenyl 4-diphosphate + 2 Reduced ferredoxin + 2 H+ <=> Isopentenyl diphosphate + 2 Oxidized ferredoxin + H2O (R05884, EC 1.17.7.4). Catalysed by 4-hydroxy-3-methylbut-2-en-1-yl diphosphate reductase: ispH (GYO_2780).
8. Isopentenyl diphosphate <=> Dimethylallyl diphosphate (R01123, EC 5.3.3.2). Catalysed by isopentenyl-diphosphate Delta-isomerase: fni (GYO_2518).

## Heme biosynthesis, bacteria, glutamyl-tRNA => coproporphyrin III => heme (module M00926, complete in this genome)
1. L-Glutamyl-tRNA(Glu) <=> (S)-4-Amino-5-oxopentanoate. L-Glutamyl-tRNA(Glu) + NADPH + H+ <=> (S)-4-Amino-5-oxopentanoate + tRNA(Glu) + NADP+ (R04109, EC 1.2.1.70). Catalysed by glutamyl-tRNA reductase: hemA (GYO_3061).
2. (S)-4-Amino-5-oxopentanoate <=> 5-Aminolevulinate. 5-Aminolevulinate <=> (S)-4-Amino-5-oxopentanoate (R02272, EC 5.4.3.8). Catalysed by glutamate-1-semialdehyde 2,1-aminomutase: GYO_1139, GYO_3056.
3. 5-Aminolevulinate <=> Porphobilinogen. 2 5-Aminolevulinate <=> Porphobilinogen + 2 H2O (R00036, EC 4.2.1.24). Catalysed by porphobilinogen synthase: hemB (GYO_3057).
4. Porphobilinogen <=> Hydroxymethylbilane. 4 Porphobilinogen + H2O <=> Hydroxymethylbilane + 4 Ammonia (R00084, EC 2.5.1.61). Catalysed by hydroxymethylbilane synthase: hemC (GYO_3059).
5. Hydroxymethylbilane <=> Uroporphyrinogen III. Hydroxymethylbilane <=> Uroporphyrinogen III + H2O (R03165, EC 4.2.1.75). Catalysed by uroporphyrinogen-III synthase: GYO_1531, GYO_3058; uroporphyrinogen III methyltransferase / synthase: GYO_0535.
6. Uroporphyrinogen III <=> Coproporphyrinogen III. Uroporphyrinogen III <=> Coproporphyrinogen III + 4 CO2 (R03197, EC 4.1.1.37). Catalysed by uroporphyrinogen decarboxylase: hemE (GYO_1307).
7. Coproporphyrinogen III <=> Coproporphyrin III. Coproporphyrinogen III + 3 Oxygen <=> Coproporphyrin III + 3 Hydrogen peroxide (R04178, EC 1.3.3.15). Catalysed by protoporphyrinogen/coproporphyrinogen III oxidase: hemG (GYO_1310).
8. Coproporphyrin III <=> Fe-coproporphyrin III. Fe-coproporphyrin III + 2 H+ <=> Coproporphyrin III + Fe2+ (R11329, EC 4.99.1.9). Catalysed by protoporphyrin/coproporphyrin ferrochelatase: hemH (GYO_1309).
9. Fe-coproporphyrin III <=> Heme. Fe-coproporphyrin III + 2 Hydrogen peroxide <=> Heme + 2 CO2 + 4 H2O (R11522, EC 1.3.98.5). Catalysed by hydrogen peroxide-dependent heme synthase: GYO_4153.

## Thiamine biosynthesis, prokaryotes, AIR (+ DXP/glycine) => TMP/TPP (module M00895, complete in this genome)
1. Sulfur-carrier protein <=> Adenylyl-[sulfur-carrier protein]. Sulfur-carrier protein + ATP <=> Adenylyl-[sulfur-carrier protein] + Diphosphate (R07459, EC 2.7.7.73). Catalysed by sulfur carrier protein ThiS adenylyltransferase: GYO_1475.
2. Adenylyl-[sulfur-carrier protein] <=> Thiocarboxy-[sulfur-carrier protein]. [Enzyme]-S-sulfanylcysteine + Adenylyl-[sulfur-carrier protein] + Reduced acceptor <=> AMP + Thiocarboxy-[sulfur-carrier protein] + [Enzyme]-cysteine + Acceptor (R07461, EC 2.8.1.4). Catalysed by tRNA uracil 4-sulfurtransferase: thiI (GYO_3204).
3. New starting compound: Glycine <=> Iminoglycine. Glycine + Oxygen <=> Iminoglycine + Hydrogen peroxide (R07463, EC 1.4.3.19). Catalysed by glycine oxidase: thiO (GYO_1472).
4. 1-Deoxy-D-xylulose 5-phosphate + Iminoglycine + Thiocarboxy-[sulfur-carrier protein] <=> 2-[(2R,5Z)-2-Carboxy-4-methylthiazol-5(2H)-ylidene]ethyl phosphate. 1-Deoxy-D-xylulose 5-phosphate + Iminoglycine + Thiocarboxy-[sulfur-carrier protein] <=> 2-[(2R,5Z)-2-Carboxy-4-methylthiazol-5(2H)-ylidene]ethyl phosphate + Sulfur-carrier protein + 2 H2O (R10247, EC 2.8.1.10). Catalysed by thiazole synthase: thiG (GYO_1474).
5. 2-[(2R,5Z)-2-Carboxy-4-methylthiazol-5(2H)-ylidene]ethyl phosphate <=> 2-(2-Carboxy-4-methylthiazol-5-yl)ethyl phosphate (R09977, EC 5.3.99.10). Catalysed by thiazole tautomerase (transcriptional regulator TenI): GYO_1471.
6. New starting compound: Aminoimidazole ribotide <=> 4-Amino-2-methyl-5-(phosphooxymethyl)pyrimidine. Aminoimidazole ribotide + S-Adenosyl-L-methionine <=> 4-Amino-2-methyl-5-(phosphooxymethyl)pyrimidine + 5'-Deoxyadenosine + L-Methionine + Formate + CO (R03472, EC 4.1.99.17). Catalysed by phosphomethylpyrimidine synthase: thiC (GYO_1166).
7. 4-Amino-2-methyl-5-(phosphooxymethyl)pyrimidine <=> 4-Amino-5-hydroxymethyl-2-methylpyrimidine diphosphate. ATP + 4-Amino-2-methyl-5-(phosphooxymethyl)pyrimidine <=> ADP + 4-Amino-5-hydroxymethyl-2-methylpyrimidine diphosphate (R04509, EC 2.7.4.7). Catalysed by hydroxymethylpyrimidine/phosphomethylpyrimidine kinase: GYO_1476.
8. 4-Amino-5-hydroxymethyl-2-methylpyrimidine diphosphate + 2-(2-Carboxy-4-methylthiazol-5-yl)ethyl phosphate <=> Thiamin monophosphate. 4-Amino-5-hydroxymethyl-2-methylpyrimidine diphosphate + 2-(2-Carboxy-4-methylthiazol-5-yl)ethyl phosphate <=> Thiamin monophosphate + Diphosphate + CO2 (R10712, EC 2.5.1.3). Catalysed by thiamine-phosphate pyrophosphorylase: thiE (GYO_4224).
9. Thiamin monophosphate <=> Thiamin diphosphate. ATP + Thiamin monophosphate <=> ADP + Thiamin diphosphate (R00617, EC 2.7.4.16). Catalysed by thiamine-monophosphate kinase: thiL (GYO_0853).

## Deoxyribonucleotide biosynthesis, ADP/GDP/CDP/UDP => dATP/dGTP/dCTP/dUTP (module M00053, complete in this genome)
1. ADP <=> dADP. dADP + Thioredoxin disulfide + H2O <=> Thioredoxin + ADP (R02017, EC 1.17.4.1). Catalysed by ribonucleoside-diphosphate reductase alpha chain: GYO_2097; ribonucleoside-diphosphate reductase beta chain: GYO_2098.
2. dADP <=> dATP. ATP + dADP <=> ADP + dATP (R01137, EC 2.7.4.6). Catalysed by nucleoside-diphosphate kinase: GYO_2501.
3. New starting compound: GDP <=> dGDP. dGDP + Thioredoxin disulfide + H2O <=> GDP + Thioredoxin (R02019, EC 1.17.4.1). Catalysed by ribonucleoside-diphosphate reductase alpha chain: GYO_2097; ribonucleoside-diphosphate reductase beta chain: GYO_2098.
4. dGDP <=> dGTP. ATP + dGDP <=> ADP + dGTP (R01857, EC 2.7.4.6). Catalysed by nucleoside-diphosphate kinase: GYO_2501.
5. New starting compound: CDP <=> dCDP. dCDP + Thioredoxin disulfide + H2O <=> Thioredoxin + CDP (R02024, EC 1.17.4.1). Catalysed by ribonucleoside-diphosphate reductase alpha chain: GYO_2097; ribonucleoside-diphosphate reductase beta chain: GYO_2098.
6. dCDP <=> dCTP. ATP + dCDP <=> ADP + dCTP (R02326, EC 2.7.4.6). Catalysed by nucleoside-diphosphate kinase: GYO_2501.
7. New starting compound: UDP <=> dUDP. dUDP + Thioredoxin disulfide + H2O <=> Thioredoxin + UDP (R02018, EC 1.17.4.1). Catalysed by ribonucleoside-diphosphate reductase alpha chain: GYO_2097; ribonucleoside-diphosphate reductase beta chain: GYO_2098.
8. dUDP <=> dUTP. ATP + dUDP <=> ADP + dUTP (R02331, EC 2.7.4.6). Catalysed by nucleoside-diphosphate kinase: GYO_2501.

## Siroheme biosynthesis, glutamyl-tRNA => siroheme (module M00846, complete in this genome)
1. L-Glutamyl-tRNA(Glu) <=> (S)-4-Amino-5-oxopentanoate. Reaction R04109 (hemA), as in step 1 of module M00926.
2. (S)-4-Amino-5-oxopentanoate <=> 5-Aminolevulinate. Reaction R02272 (GYO_1139, GYO_3056), as in step 2 of module M00926.
3. 5-Aminolevulinate <=> Porphobilinogen. Reaction R00036 (hemB), as in step 3 of module M00926.
4. Porphobilinogen <=> Hydroxymethylbilane. Reaction R00084 (hemC), as in step 4 of module M00926.
5. Hydroxymethylbilane <=> Uroporphyrinogen III. Reaction R03165 (GYO_1531, GYO_3058, GYO_0535), as in step 5 of module M00926.
6. Uroporphyrinogen III <=> Precorrin 2. 2 S-Adenosyl-L-methionine + Uroporphyrinogen III <=> 2 S-Adenosyl-L-homocysteine + Precorrin 2 (R03194, EC 2.1.1.107). Catalysed by uroporphyrin-III C-methyltransferase: cobA (GYO_1910); uroporphyrinogen III methyltransferase / synthase: GYO_0535.
7. Precorrin 2 <=> Sirohydrochlorin. Precorrin 2 + NAD+ <=> Sirohydrochlorin + NADH + H+ (R03947, EC 1.3.1.76). Catalysed by precorrin-2 dehydrogenase: GYO_1912.
8. Sirohydrochlorin <=> Siroheme. Siroheme + 2 H+ <=> Fe2+ + Sirohydrochlorin (R02864, EC 4.99.1.4). Catalysed by sirohydrochlorin ferrochelatase: GYO_1911.

## PreQ1 biosynthesis, GTP => 7-Aminomethyl-7-deazaguanine (module M00988, complete in this genome)
1. GTP <=> Formamidopyrimidine nucleoside triphosphate. Reaction R00428 (folE, GYO_0541), as in step 1 of module M00126.
2. Formamidopyrimidine nucleoside triphosphate <=> 2,5-Diaminopyrimidine nucleoside triphosphate. Reaction R05046 (folE, GYO_0541), as in step 2 of module M00126.
3. 2,5-Diaminopyrimidine nucleoside triphosphate <=> 2,5-Diamino-6-(5'-triphosphoryl-3',4'-trihydroxy-2'-oxopentyl)-amino-4-oxopyrimidine. Reaction R05048 (folE, GYO_0541), as in step 3 of module M00126.
4. 2,5-Diamino-6-(5'-triphosphoryl-3',4'-trihydroxy-2'-oxopentyl)-amino-4-oxopyrimidine <=> 7,8-Dihydroneopterin 3'-triphosphate. Reaction R04639 (folE, GYO_0541), as in step 4 of module M00126.
5. 7,8-Dihydroneopterin 3'-triphosphate <=> 6-Carboxy-5,6,7,8-tetrahydropterin. 7,8-Dihydroneopterin 3'-triphosphate + H2O <=> 6-Carboxy-5,6,7,8-tetrahydropterin + Acetaldehyde + Triphosphate (R09959, EC 4.1.2.50). Catalysed by 6-pyruvoyltetrahydropterin/6-carboxytetrahydropterin synthase: queD (GYO_1702).
6. 6-Carboxy-5,6,7,8-tetrahydropterin <=> 7-Carboxy-7-carbaguanine. 6-Carboxy-5,6,7,8-tetrahydropterin <=> 7-Carboxy-7-carbaguanine + Ammonia (R10002, EC 4.3.99.3). Catalysed by 7-carboxy-7-deazaguanine synthase: queE (GYO_1703).
7. 7-Carboxy-7-carbaguanine <=> 7-Cyano-7-carbaguanine. 2 ATP + Ammonia + 7-Carboxy-7-carbaguanine <=> 2 AMP + 2 Diphosphate + 7-Cyano-7-carbaguanine (R09978, EC 6.3.4.20). Catalysed by 7-cyano-7-deazaguanine synthase: GYO_1701.
8. 7-Cyano-7-carbaguanine <=> 7-Aminomethyl-7-carbaguanine. 7-Aminomethyl-7-carbaguanine + 2 NADP+ <=> 7-Cyano-7-carbaguanine + 2 NADPH + 2 H+ (R07605, EC 1.7.1.13). Catalysed by 7-cyano-7-deazaguanine reductase: queF (GYO_1704).

## Shikimate pathway, phosphoenolpyruvate + erythrose-4P => chorismate (module M00022, complete in this genome)
1. Phosphoenolpyruvate + D-Erythrose 4-phosphate <=> 2-Dehydro-3-deoxy-D-arabino-heptonate 7-phosphate. Phosphoenolpyruvate + D-Erythrose 4-phosphate + H2O <=> 2-Dehydro-3-deoxy-D-arabino-heptonate 7-phosphate + Orthophosphate (R01826, EC 2.5.1.54). Catalysed by 3-deoxy-7-phosphoheptulonate synthase / chorismate mutase: aroA (GYO_3223).
2. 2-Dehydro-3-deoxy-D-arabino-heptonate 7-phosphate <=> 3-Dehydroquinate. 2-Dehydro-3-deoxy-D-arabino-heptonate 7-phosphate <=> 3-Dehydroquinate + Orthophosphate (R03083, EC 4.2.3.4). Catalysed by 3-dehydroquinate synthase: aroB (GYO_2497).
3. 3-Dehydroquinate <=> 3-Dehydroshikimate. 3-Dehydroquinate <=> 3-Dehydroshikimate + H2O (R03084, EC 4.2.1.10). Catalysed by 3-dehydroquinate dehydratase I: aroC (GYO_2540); 3-dehydroquinate dehydratase II: yqhS (GYO_2707).
4. 3-Dehydroshikimate <=> Shikimate. Shikimate + NADP+ <=> 3-Dehydroshikimate + NADPH + H+ (R02413, EC 1.1.1.25). Catalysed by shikimate dehydrogenase: aroD (GYO_2836).
5. Shikimate <=> Shikimate 3-phosphate. ATP + Shikimate <=> ADP + Shikimate 3-phosphate (R02412, EC 2.7.1.71). Catalysed by shikimate kinase: aroK (GYO_0520).
6. Shikimate 3-phosphate <=> 5-O-(1-Carboxyvinyl)-3-phosphoshikimate. Phosphoenolpyruvate + Shikimate 3-phosphate <=> Orthophosphate + 5-O-(1-Carboxyvinyl)-3-phosphoshikimate (R03460, EC 2.5.1.19). Catalysed by 3-phosphoshikimate 1-carboxyvinyltransferase: aroE (GYO_2487).
7. 5-O-(1-Carboxyvinyl)-3-phosphoshikimate <=> Chorismate. 5-O-(1-Carboxyvinyl)-3-phosphoshikimate <=> Chorismate + Orthophosphate (R01714, EC 4.2.3.5). Catalysed by chorismate synthase: aroF (GYO_2498).
